# Carbon metabolism - Tympanuchus pallidicinctus (lesser prairie-chicken)
KEGG pathway tpai01200
Organism: Tympanuchus pallidicinctus (lesser prairie-chicken) (Eukaryotes > Animals > Birds > Galliformes)
The steps and any description are KEGG's general ones. This genome's genes are matched to them by orthology.
Class: Pathway map

[Glycolysis (Embden-Meyerhof pathway), glucose => pyruvate (module M00001, complete in this genome)]
Step 1: alpha-D-Glucose => alpha-D-Glucose 6-phosphate. ATP + alpha-D-Glucose <=> ADP + alpha-D-Glucose 6-phosphate (R01786, EC 2.7.1.1, 2.7.1.2). Catalysed by hexokinase: 128076272, HK1 (128078104), HK3 (128081670); glucokinase: GCK (128090214). Alternatively: alpha-D-Glucose + ADP <=> alpha-D-Glucose 6-phosphate + AMP (R09085, EC 2.7.1.147). Catalysed by ADP-dependent glucokinase: ADPGK (128075456).
Step 2: alpha-D-Glucose 6-phosphate <=> D-Fructose 6-phosphate (R13199, EC 5.3.1.9). Catalysed by glucose-6-phosphate isomerase: GPI (128082325).
Step 3: D-Fructose 6-phosphate => D-Fructose 1,6-bisphosphate. ATP + D-Fructose 6-phosphate <=> ADP + D-Fructose 1,6-bisphosphate (R00756, EC 2.7.1.11). Catalysed by 6-phosphofructokinase 1: PFKL (128081765), PFKP (128085548).
Step 4: D-Fructose 1,6-bisphosphate <=> Glycerone phosphate + D-Glyceraldehyde 3-phosphate (R01068, EC 4.1.2.13). Catalysed by fructose-bisphosphate aldolase, class I: ALDOC (128083507), ALDOB (128089326).
Step 5: Glycerone phosphate <=> D-Glyceraldehyde 3-phosphate. D-Glyceraldehyde 3-phosphate <=> Glycerone phosphate (R01015, EC 5.3.1.1). Catalysed by triosephosphate isomerase (TIM): TPI1 (128089893).
Step 6: D-Glyceraldehyde 3-phosphate <=> 3-Phospho-D-glyceroyl phosphate. D-Glyceraldehyde 3-phosphate + Orthophosphate + NAD+ <=> 3-Phospho-D-glyceroyl phosphate + NADH + H+ (R01061, EC 1.2.1.12). Catalysed by glyceraldehyde 3-phosphate dehydrogenase (phosphorylating): GAPDH (128089857).
Step 7: 3-Phospho-D-glyceroyl phosphate <=> 3-Phospho-D-glycerate. ATP + 3-Phospho-D-glycerate <=> ADP + 3-Phospho-D-glyceroyl phosphate (R01512, EC 2.7.2.3). Catalysed by phosphoglycerate kinase: PGK1 (128076004).
Step 8: 3-Phospho-D-glycerate <=> 2-Phospho-D-glycerate. 2-Phospho-D-glycerate <=> 3-Phospho-D-glycerate (R01518, EC 5.4.2.11). Catalysed by 2,3-bisphosphoglycerate-dependent phosphoglycerate mutase: PGAM1 (128077751).
Step 9: 2-Phospho-D-glycerate <=> Phosphoenolpyruvate. 2-Phospho-D-glycerate <=> Phosphoenolpyruvate + H2O (R00658, EC 4.2.1.11). Catalysed by enolase 1/2/3: ENO1 (128084950), ENO2 (128089887); enolase 4: ENO4 (128077517).
Step 10: Phosphoenolpyruvate => Pyruvate. ATP + Pyruvate <=> ADP + Phosphoenolpyruvate (R00200, EC 2.7.1.40). Catalysed by pyruvate kinase: PKM (128075388).

[Pentose phosphate pathway (Pentose phosphate cycle) (module M00004, complete in this genome)]
Step 1: beta-D-Glucose 6-phosphate => D-Glucono-1,5-lactone 6-phosphate. beta-D-Glucose 6-phosphate + NADP+ <=> D-Glucono-1,5-lactone 6-phosphate + NADPH + H+ (R02736, EC 1.1.1.363, 1.1.1.49). Catalysed by hexose-6-phosphate dehydrogenase: H6PD (128085136).
Step 2: D-Glucono-1,5-lactone 6-phosphate => 6-Phospho-D-gluconate. D-Glucono-1,5-lactone 6-phosphate + H2O <=> 6-Phospho-D-gluconate (R02035, EC 3.1.1.31). Catalysed by 6-phosphogluconolactonase: PGLS (128074229); hexose-6-phosphate dehydrogenase: H6PD.
Step 3: 6-Phospho-D-gluconate => D-Ribulose 5-phosphate. 6-Phospho-D-gluconate + NADP+ <=> D-Ribulose 5-phosphate + CO2 + NADPH + H+ (R01528, EC 1.1.1.44). Catalysed by 6-phosphogluconate dehydrogenase: PGD (128084841). Alternatively: 6-Phospho-D-gluconate + NAD+ <=> D-Ribulose 5-phosphate + CO2 + NADH + H+ (R10221, EC 1.1.1.343). Catalysed by 6-phosphogluconate dehydrogenase: PGD.
Step 4: D-Ribulose 5-phosphate <=> D-Xylulose 5-phosphate (R01529, EC 5.1.3.1). Catalysed by ribulose-phosphate 3-epimerase: RPE (128076860).
Step 5: From the product of step 3: D-Ribulose 5-phosphate <=> D-Ribose 5-phosphate. D-Ribose 5-phosphate <=> D-Ribulose 5-phosphate (R01056, EC 5.3.1.6). Catalysed by ribose 5-phosphate isomerase A: RPIA (128080660).
Step 6: D-Ribose 5-phosphate + D-Xylulose 5-phosphate <=> Sedoheptulose 7-phosphate + D-Glyceraldehyde 3-phosphate. Sedoheptulose 7-phosphate + D-Glyceraldehyde 3-phosphate <=> D-Ribose 5-phosphate + D-Xylulose 5-phosphate (R01641, EC 2.2.1.1). Catalysed by transketolase: TKT (128078548).
Step 7: Sedoheptulose 7-phosphate + D-Glyceraldehyde 3-phosphate <=> D-Erythrose 4-phosphate + D-Fructose 6-phosphate (R08575, EC 2.2.1.2). Catalysed by transaldolase: TALDO1 (128087108).
Step 8: D-Erythrose 4-phosphate + D-Xylulose 5-phosphate <=> D-Fructose 6-phosphate + D-Glyceraldehyde 3-phosphate. D-Fructose 6-phosphate + D-Glyceraldehyde 3-phosphate <=> D-Erythrose 4-phosphate + D-Xylulose 5-phosphate (R01067, EC 2.2.1.1). Catalysed by transketolase: TKT.
Step 9: D-Fructose 6-phosphate <=> alpha-D-Glucose 6-phosphate. Reaction R13199 (GPI), as in step 2 of module M00001.
Step 10: alpha-D-Glucose 6-phosphate <=> beta-D-Glucose 6-phosphate (R02739, EC 5.3.1.9). Catalysed by glucose-6-phosphate isomerase: GPI.

[Citrate cycle (TCA cycle, Krebs cycle) (module M00009, complete in this genome)]
Step 1: Acetyl-CoA + Oxaloacetate <=> Citrate. Citrate + CoA <=> Acetyl-CoA + H2O + Oxaloacetate (R00351, EC 2.3.3.1). Catalysed by citrate synthase: CS (128071945).
Step 2: Citrate => Isocitrate. Citrate <=> cis-Aconitate + H2O (R01325, EC 4.2.1.3). Catalysed by aconitate hydratase: ACO2 (128073102), ACO1 (128089740). Then: Isocitrate <=> cis-Aconitate + H2O (R01900, EC 4.2.1.3). Catalysed by aconitate hydratase: ACO2, ACO1. Alternatively: Citrate <=> Isocitrate (R01324, EC 4.2.1.3). Catalysed by aconitate hydratase: ACO2, ACO1.
Step 3: Isocitrate => 2-Oxoglutarate. Isocitrate + NADP+ <=> Oxalosuccinate + NADPH + H+ (R01899, EC 1.1.1.42). Catalysed by isocitrate dehydrogenase: IDH2 (128075661), IDH1 (128077213). Then: Oxalosuccinate <=> 2-Oxoglutarate + CO2 (R00268, EC 1.1.1.42). Catalysed by isocitrate dehydrogenase: IDH2, IDH1. Alternatively: Isocitrate + NADP+ <=> 2-Oxoglutarate + CO2 + NADPH + H+ (R00267, EC 1.1.1.42). Catalysed by isocitrate dehydrogenase: IDH2, IDH1. Alternatively: Isocitrate + NAD+ <=> 2-Oxoglutarate + CO2 + NADH + H+ (R00709, EC 1.1.1.41). Catalysed by isocitrate dehydrogenase (NAD+): IDH3B (128072961), IDH3A (128075107).
Step 4: 2-Oxoglutarate + Enzyme N6-(lipoyl)lysine => [Dihydrolipoyllysine-residue succinyltransferase] S-succinyldihydrolipoyllysine. 2-Oxoglutarate + Thiamin diphosphate <=> 3-Carboxy-1-hydroxypropyl-ThPP + CO2 (R00621, EC 1.2.4.2). Catalysed by 2-oxoglutarate dehydrogenase E1 component: OGDHL (128078003), OGDH (128090209). Then: 3-Carboxy-1-hydroxypropyl-ThPP + Enzyme N6-(lipoyl)lysine <=> [Dihydrolipoyllysine-residue succinyltransferase] S-succinyldihydrolipoyllysine + Thiamin diphosphate (R03316, EC 1.2.4.2). Catalysed by 2-oxoglutarate dehydrogenase E1 component: OGDHL, OGDH. Alternatively: 2-Oxoglutarate + Enzyme N6-(lipoyl)lysine <=> [Dihydrolipoyllysine-residue succinyltransferase] S-succinyldihydrolipoyllysine + CO2 (R01700, EC 1.2.4.2). Catalysed by 2-oxoglutarate dehydrogenase E1 component: OGDHL, OGDH.
Step 5: [Dihydrolipoyllysine-residue succinyltransferase] S-succinyldihydrolipoyllysine => Succinyl-CoA + Enzyme N6-(dihydrolipoyl)lysine. Succinyl-CoA + Enzyme N6-(dihydrolipoyl)lysine <=> CoA + [Dihydrolipoyllysine-residue succinyltransferase] S-succinyldihydrolipoyllysine (R02570, EC 2.3.1.61). Catalysed by 2-oxoglutarate dehydrogenase E2 component (dihydrolipoamide succinyltransferase): DLST (128086965).
Step 6: Enzyme N6-(dihydrolipoyl)lysine => Enzyme N6-(lipoyl)lysine. Enzyme N6-(dihydrolipoyl)lysine + NAD+ <=> Enzyme N6-(lipoyl)lysine + NADH + H+ (R07618, EC 1.8.1.4). Catalysed by dihydrolipoyl dehydrogenase: DLD (128079680).
Step 7: Succinyl-CoA <=> Succinate. GTP + Succinate + CoA <=> GDP + Orthophosphate + Succinyl-CoA (R00432, EC 6.2.1.4). Catalysed by succinyl-CoA synthetase alpha subunit: SUCLG1 (128080658); succinyl-CoA synthetase beta subunit: SUCLA2 (128071648), SUCLG2 (128078726). Alternatively: ITP + Succinate + CoA <=> IDP + Orthophosphate + Succinyl-CoA (R00727, EC 6.2.1.4). Catalysed by succinyl-CoA synthetase alpha subunit: SUCLG1; succinyl-CoA synthetase beta subunit: SUCLA2, SUCLG2.
Step 8: Succinate <=> Fumarate. Quinone + Succinate <=> Hydroquinone + Fumarate (R02164, EC 1.3.5.1). Catalysed by succinate dehydrogenase (ubiquinone) flavoprotein subunit: SDHA (128091438); succinate dehydrogenase (ubiquinone) iron-sulfur subunit: SDHB (128085152); succinate dehydrogenase (ubiquinone) cytochrome b560 subunit: SDHC (128092057); succinate dehydrogenase (ubiquinone) membrane anchor subunit: SDHD (128087480).
Step 9: Fumarate <=> (S)-Malate. (S)-Malate <=> Fumarate + H2O (R01082, EC 4.2.1.2). Catalysed by fumarate hydratase, class II: FH (128091439).
Step 10: (S)-Malate <=> Oxaloacetate. (S)-Malate + NAD+ <=> Oxaloacetate + NADH + H+ (R00342, EC 1.1.1.37). Catalysed by malate dehydrogenase: MDH1 (128088588); malate dehydrogenase: MDH2 (128083336).

[Glycine cleavage system (module M00621, complete in this genome)]
Step 1: Glycine + Lipoylprotein <=> [Protein]-S8-aminomethyldihydrolipoyllysine + CO2 (R03425, EC 1.4.4.2). Catalysed by glycine cleavage system P protein (glycine dehydrogenase): GLDC (128089253).
Step 2: [Protein]-S8-aminomethyldihydrolipoyllysine + Tetrahydrofolate <=> Dihydrolipoylprotein + 5,10-Methylenetetrahydrofolate + Ammonia (R04125, EC 2.1.2.10). Catalysed by glycine cleavage system T protein (aminomethyltransferase): AMT (128078486).
Step 3: Dihydrolipoylprotein => Lipoylprotein. Dihydrolipoylprotein + NAD+ <=> Lipoylprotein + NADH + H+ (R03815, EC 1.8.1.4). Catalysed by dihydrolipoyl dehydrogenase: DLD.
Step 4: From the substrate of step 2: Glycine + Tetrahydrofolate => Ammonia + 5,10-Methylenetetrahydrofolate. Glycine + Tetrahydrofolate + NAD+ <=> 5,10-Methylenetetrahydrofolate + Ammonia + CO2 + NADH + H+ (R01221, EC 1.4.1.27). Catalysed by glycine cleavage system P protein (glycine dehydrogenase): GLDC; dihydrolipoyl dehydrogenase: DLD; glycine cleavage system T protein (aminomethyltransferase): AMT; glycine cleavage system H protein: GCSH (128082758).

[Serine biosynthesis, glycerate-3P => serine (module M00020, complete in this genome)]
Step 1: 3-Phospho-D-glycerate => 3-Phosphonooxypyruvate. 3-Phospho-D-glycerate + NAD+ <=> 3-Phosphonooxypyruvate + NADH + H+ (R01513, EC 1.1.1.95). Catalysed by D-3-phosphoglycerate dehydrogenase / 2-oxoglutarate reductase: PHGDH (128072250).
Step 2: 3-Phosphonooxypyruvate => O-Phospho-L-serine. O-Phospho-L-serine + 2-Oxoglutarate <=> 3-Phosphonooxypyruvate + L-Glutamate (R04173, EC 2.6.1.52). Catalysed by phosphoserine aminotransferase: PSAT1 (128089399).
Step 3: O-Phospho-L-serine => L-Serine. O-Phospho-L-serine + H2O <=> L-Serine + Orthophosphate (R00582, EC 3.1.3.3). Catalysed by phosphoserine phosphatase: PSPH (128083709).

[Propanoyl-CoA metabolism, propanoyl-CoA => succinyl-CoA (module M00741, complete in this genome)]
Step 1: Propanoyl-CoA => (S)-Methylmalonyl-CoA. ATP + Propanoyl-CoA + HCO3- <=> ADP + Orthophosphate + (S)-Methylmalonyl-CoA (R01859, EC 6.4.1.3). Catalysed by propionyl-CoA carboxylase alpha subunit: PCCA (128092229); propionyl-CoA carboxylase beta subunit: PCCB (128082774).
Step 2: (S)-Methylmalonyl-CoA => (R)-Methylmalonyl-CoA. (R)-Methylmalonyl-CoA <=> (S)-Methylmalonyl-CoA (R02765, EC 5.1.99.1). Catalysed by methylmalonyl-CoA/ethylmalonyl-CoA epimerase: MCEE (128075529).
Step 3: (R)-Methylmalonyl-CoA <=> Succinyl-CoA (R00833, EC 5.4.99.2). Catalysed by methylmalonyl-CoA mutase: MMUT (128084867).

[Reductive pentose phosphate cycle (Calvin cycle) (module M00165, partly present)]
Step 1: CO2 + D-Ribulose 1,5-bisphosphate => 3-Phospho-D-glycerate. Reaction R00024. No gene is listed for this step.
Step 2: 3-Phospho-D-glycerate <=> 3-Phospho-D-glyceroyl phosphate. Reaction R01512 (PGK1), as in step 7 of module M00001.
Step 3: 3-Phospho-D-glyceroyl phosphate <=> D-Glyceraldehyde 3-phosphate. Reaction R01061 (GAPDH), as in step 6 of module M00001.
Step 4: D-Glyceraldehyde 3-phosphate <=> Glycerone phosphate. Reaction R01015 (TPI1), as in step 5 of module M00001.
Step 5: D-Glyceraldehyde 3-phosphate + Glycerone phosphate <=> D-Fructose 1,6-bisphosphate. Reaction R01068 (ALDOC, ALDOB), as in step 4 of module M00001.
Step 6: D-Fructose 1,6-bisphosphate => D-Fructose 6-phosphate. D-Fructose 1,6-bisphosphate + H2O <=> D-Fructose 6-phosphate + Orthophosphate (R00762, EC 3.1.3.11). Catalysed by fructose-1,6-bisphosphatase I: 128089606, 128089607.
Step 7: D-Fructose 6-phosphate + D-Glyceraldehyde 3-phosphate <=> D-Erythrose 4-phosphate + D-Xylulose 5-phosphate. Reaction R01067 (TKT), as in step 8 of module M00004.
Step 8: D-Erythrose 4-phosphate + Glycerone phosphate => Sedoheptulose 1,7-bisphosphate. Sedoheptulose 1,7-bisphosphate <=> Glycerone phosphate + D-Erythrose 4-phosphate (R01829, EC 4.1.2.13). Catalysed by fructose-bisphosphate aldolase, class I: ALDOC, ALDOB.
Step 9: From the product of step 7: D-Erythrose 4-phosphate + D-Fructose 6-phosphate <=> Sedoheptulose 7-phosphate + D-Glyceraldehyde 3-phosphate. Reaction R08575 (TALDO1), as in step 7 of module M00004.
Step 10: From the product of step 8: Sedoheptulose 1,7-bisphosphate => Sedoheptulose 7-phosphate. Reaction R01845. No gene is listed for this step.
Step 11: Sedoheptulose 7-phosphate + D-Glyceraldehyde 3-phosphate <=> D-Ribose 5-phosphate + D-Xylulose 5-phosphate. Reaction R01641 (TKT), as in step 6 of module M00004.
Step 12: D-Ribose 5-phosphate <=> D-Ribulose 5-phosphate. Reaction R01056 (RPIA), as in step 5 of module M00004.
Step 13: From the product of step 11: D-Xylulose 5-phosphate <=> D-Ribulose 5-phosphate. Reaction R01529 (RPE), as in step 4 of module M00004.
Step 14: D-Ribulose 5-phosphate => D-Ribulose 1,5-bisphosphate. Reaction R01523. No gene is listed for this step.

[Photorespiration (module M00532, partly present)]
Step 1: D-Ribulose 1,5-bisphosphate => 2-Phosphoglycolate + 3-Phospho-D-glycerate. Reaction R03140. No gene is listed for this step.
Step 2: 2-Phosphoglycolate => Glycolate. 2-Phosphoglycolate + H2O <=> Glycolate + Orthophosphate (R01334, EC 3.1.3.18). Catalysed by phosphoglycolate phosphatase: PGP (128079352).
Step 3: Glycolate + Oxygen <=> Glyoxylate + Hydrogen peroxide (R00475, EC 1.1.3.15). Catalysed by (S)-2-hydroxy-acid oxidase: HAO1 (128075482), HAO2 (128090435).
Step 4: Hydrogen peroxide => Oxygen. 2 Hydrogen peroxide <=> Oxygen + 2 H2O (R00009, EC 1.11.1.6). Catalysed by catalase: CAT (128086530).
Step 5: From the product of step 3: Glyoxylate + L-Glutamate => 2-Oxoglutarate + Glycine. Glycine + 2-Oxoglutarate <=> Glyoxylate + L-Glutamate (R00372, EC 2.6.1.44). Catalysed by alanine-glyoxylate transaminase / (R)-3-amino-2-methylpropionate-pyruvate transaminase: AGXT2 (128074565); alanine-glyoxylate transaminase / serine-glyoxylate transaminase / serine-pyruvate transaminase: AGXT (128081828).
- Alternative to step 5: Glyoxylate => Glycine. L-Alanine + Glyoxylate <=> Pyruvate + Glycine (R00369, EC 2.6.1.44). Catalysed by alanine-glyoxylate transaminase / (R)-3-amino-2-methylpropionate-pyruvate transaminase: AGXT2; alanine-glyoxylate transaminase / serine-glyoxylate transaminase / serine-pyruvate transaminase: AGXT.
Step 6: Glycine => L-Serine. 5,10-Methylenetetrahydrofolate + Glycine + H2O <=> Tetrahydrofolate + L-Serine (R00945, EC 2.1.2.1). Catalysed by glycine hydroxymethyltransferase: SHMT2 (128071960), SHMT1 (128079275).
Step 7: L-Serine + Glyoxylate <=> Hydroxypyruvate + Glycine (R00588, EC 2.6.1.45). Catalysed by alanine-glyoxylate transaminase / serine-glyoxylate transaminase / serine-pyruvate transaminase: AGXT.
Step 8: Hydroxypyruvate => D-Glycerate. Reaction R01388 or R01392. No gene is listed for this step.
Step 9: D-Glycerate => 3-Phospho-D-glycerate. Reaction R01514. No gene is listed for this step.
Step 10: From the product of step 7: Glycine => Ammonia. Reaction R01221 (GLDC, DLD, AMT, GCSH), as in step 4 of module M00621.

[Malonate semialdehyde pathway, propanoyl-CoA => acetyl-CoA (module M00013, partly present)]
Step 1: Propanoyl-CoA => Propenoyl-CoA. Electron-transferring flavoprotein + Propanoyl-CoA <=> Reduced electron-transferring flavoprotein + Propenoyl-CoA (R04432, EC 1.3.8.1). Catalysed by butyryl-CoA dehydrogenase: ACADS (128084144). Alternatively: Propanoyl-CoA + Oxygen <=> Propenoyl-CoA + Hydrogen peroxide (R12356, EC 1.3.3.6). Catalysed by acyl-CoA oxidase: ACOX3 (128080470), ACOX1 (128083209).
Step 2: Propenoyl-CoA => 3-Hydroxypropionyl-CoA. 3-Hydroxypropionyl-CoA <=> Propenoyl-CoA + H2O (R03045, EC 4.2.1.17). Catalysed by enoyl-CoA hydratase: ECHS1 (128077492).
Step 3: 3-Hydroxypropionyl-CoA => 3-Hydroxypropanoate. 3-Hydroxypropanoate + CoA <=> 3-Hydroxypropionyl-CoA + H2O (R03158, EC 3.1.2.4). Catalysed by 3-hydroxyisobutyryl-CoA hydrolase: HIBCH (128077199).
Step 4: 3-Hydroxypropanoate => 3-Oxopropanoate. Reaction R01608. No gene is listed for this step.
Step 5: 3-Oxopropanoate => Acetyl-CoA. 3-Oxopropanoate + CoA + NAD+ <=> Acetyl-CoA + CO2 + NADH + H+ (R00705, EC 1.2.1.18, 1.2.1.27). Catalysed by malonate-semialdehyde dehydrogenase (acetylating) / methylmalonate-semialdehyde dehydrogenase: ALDH6A1 (128086265). Alternatively: 3-Oxopropanoate + CoA + NADP+ <=> Acetyl-CoA + CO2 + NADPH + H+ (R00706, EC 1.2.1.18). Catalysed by malonate-semialdehyde dehydrogenase (acetylating) / methylmalonate-semialdehyde dehydrogenase: ALDH6A1.

[Further reactions]
- Crotonoyl-CoA <=> (S)-3-Hydroxybutanoyl-CoA. (S)-3-Hydroxybutanoyl-CoA <=> Crotonoyl-CoA + H2O (R03026, EC 4.2.1.17). Catalysed by enoyl-CoA hydratase: ECHS1.
- Acetoacetyl-CoA <=> Acetyl-CoA. 2 Acetyl-CoA <=> CoA + Acetoacetyl-CoA (R00238, EC 2.3.1.9). Catalysed by acetyl-CoA C-acetyltransferase: ACAT1 (128074792), ACAT2 (128076590).
- (2S)-Ethylmalonyl-CoA <=> (2R)-Ethylmalonyl-CoA (R09979, EC 5.1.99.1). Catalysed by methylmalonyl-CoA/ethylmalonyl-CoA epimerase: MCEE.
- D-Glycerate => 2-Phospho-D-glycerate. D-Glycerate + ATP <=> 2-Phospho-D-glycerate + ADP (R08572, EC 2.7.1.165). Catalysed by glycerate 2-kinase: GLYCTK (128078293).
- Oxaloacetate <=> L-Aspartate. L-Aspartate + 2-Oxoglutarate <=> Oxaloacetate + L-Glutamate (R00355, EC 2.6.1.1). Catalysed by aspartate aminotransferase, cytoplasmic: GOT1 (128078033); aspartate aminotransferase, mitochondrial: GOT2 (128081797).
- Pyruvate <=> L-Alanine. L-Alanine + 2-Oxoglutarate <=> Pyruvate + L-Glutamate (R00258, EC 2.6.1.2). Catalysed by alanine transaminase: GPT2 (128081890).
- Acetate => Acetyl-CoA. ATP + Acetate + CoA <=> AMP + Diphosphate + Acetyl-CoA (R00235, EC 6.2.1.1). Catalysed by acetyl-CoA synthetase: ACSS1 (128077235), ACSS2 (128081127), 128087142.
- Glycerone => Glycerone phosphate. ATP + Glycerone <=> ADP + Glycerone phosphate (R01011, EC 2.7.1.29). Catalysed by triose/dihydroxyacetone kinase / FAD-AMP lyase (cyclizing): TKFC (128087096).
- (S)-Malate <=> Pyruvate + CO2. (S)-Malate + NADP+ <=> Pyruvate + CO2 + NADPH + H+ (R00216, EC 1.1.1.40). Catalysed by malate dehydrogenase (oxaloacetate-decarboxylating)(NADP+): ME3 (128074215), ME1 (128080453).
- D-Ribose 5-phosphate <=> 5-Phospho-alpha-D-ribose 1-diphosphate. ATP + D-Ribose 5-phosphate <=> AMP + 5-Phospho-alpha-D-ribose 1-diphosphate (R01049, EC 2.7.6.1). Catalysed by ribose-phosphate pyrophosphokinase: PRPS2 (128071697), PRPS1 (128076127).
- 2-Oxoglutarate <=> L-Glutamate. L-Glutamate + NADP+ + H2O <=> 2-Oxoglutarate + Ammonia + NADPH + H+ (R00248, EC 1.4.1.3). Catalysed by glutamate dehydrogenase (NAD(P)+): GLUD1 (128078184).
- Pyruvate => Acetyl-CoA. Pyruvate + CoA + NAD+ <=> Acetyl-CoA + CO2 + NADH + H+ (R00209, EC 1.2.1.104). Catalysed by pyruvate dehydrogenase E1 component subunit alpha: PDHA1 (128076403); pyruvate dehydrogenase E1 component subunit beta: PDHB (128078696); dihydrolipoyl dehydrogenase: DLD; pyruvate dehydrogenase E2 component (dihydrolipoyllysine-residue acetyltransferase): DLAT (128087475).
- Butanoyl-CoA => Crotonoyl-CoA. Butanoyl-CoA + FAD <=> FADH2 + Crotonoyl-CoA (R01175, EC 1.3.3.6, 1.3.8.1). Catalysed by acyl-CoA oxidase: ACOX3, ACOX1; butyryl-CoA dehydrogenase: ACADS.
- 2-Oxoglutarate => Succinyl-CoA. 2-Oxoglutarate + CoA + NAD+ <=> Succinyl-CoA + CO2 + NADH + H+ (R08549, EC 1.2.1.105). Catalysed by 2-oxoglutarate dehydrogenase E1 component: OGDHL, OGDH; dihydrolipoyl dehydrogenase: DLD; 2-oxoglutarate dehydrogenase E2 component (dihydrolipoamide succinyltransferase): DLST.
- alpha-D-Glucose 6-phosphate <=> beta-D-Fructose 6-phosphate (R02740, EC 5.3.1.9). Catalysed by glucose-6-phosphate isomerase: GPI.
- L-Serine => Ammonia + Pyruvate. L-Serine <=> Pyruvate + Ammonia (R00220, EC 4.3.1.17, 4.3.1.19). Catalysed by threonine dehydratase: 128077917; L-serine/L-threonine ammonia-lyase: SDSL (128083823).
- Ammonia => Carbamoyl phosphate. 2 ATP + Ammonia + CO2 + H2O <=> 2 ADP + Orthophosphate + Carbamoyl phosphate (R00149, EC 6.3.4.16). Catalysed by carbamoyl-phosphate synthase (ammonia): CPS1 (128076845).
- D-Gluconic acid => 6-Phospho-D-gluconate. ATP + D-Gluconic acid <=> ADP + 6-Phospho-D-gluconate (R01737, EC 2.7.1.12). Catalysed by gluconokinase: IDNK (128089402).
- Formaldehyde => Formate. S-Formylglutathione + H2O <=> Formate + Glutathione (R00527, EC 3.1.2.12). Catalysed by S-formylglutathione hydrolase: ESD (128071661).
- Formaldehyde => Formate. S-(Hydroxymethyl)glutathione + NAD+ <=> S-Formylglutathione + NADH + H+ (R06983, EC 1.1.1.284). Catalysed by S-(hydroxymethyl)glutathione dehydrogenase / alcohol dehydrogenase: 128080513.
- D-Glucono-1,5-lactone => D-Gluconic acid. D-Glucono-1,5-lactone + H2O <=> D-Gluconic acid (R01519, EC 3.1.1.17). Catalysed by gluconolactonase: RGN (128071789), 128071793.

[Modules complete in this genome]
- Serine biosynthesis, glycerate-3P => serine (M00020)
- Citrate cycle, first carbon oxidation, oxaloacetate => 2-oxoglutarate (M00010)
- Citrate cycle, second carbon oxidation, 2-oxoglutarate => oxaloacetate (M00011)
- Glycolysis, core module involving three-carbon compounds (M00002)
- Pentose phosphate pathway (Pentose phosphate cycle) (M00004)
- PRPP biosynthesis, ribose-5P => PRPP (M00005)
- Pentose phosphate pathway, oxidative phase, glucose-6P => ribulose-5P (M00006)
- Glycolysis (Embden-Meyerhof pathway), glucose => pyruvate (M00001)
- Pentose phosphate pathway, non-oxidative phase, fructose-6P => ribose-5P (M00007)
- Citrate cycle (TCA cycle, Krebs cycle) (M00009)
- Propanoyl-CoA metabolism, propanoyl-CoA => succinyl-CoA (M00741)
- Glycine cleavage system (M00621)
- Pyruvate oxidation, pyruvate => acetyl-CoA (M00307)
